Atrazine degradation - Serratia sp. SCBI
KEGG pathway sers00791
Organism: Serratia sp. SCBI (Prokaryotes > Bacteria > Enterobacteria > Serratia)
Derived from the reference map by orthology, which does not show that the pathway is active here.
Only part of this genome's gene assignments is listed here.
Class: Metabolism > Xenobiotics biodegradation and metabolism

Reactions:
- Urea => CO2. Urea + H2O <=> CO2 + 2 Ammonia (R00131, EC 3.5.1.5). Catalysed by urease subunit alpha: ureC (SERRSCBI_04130); urease subunit beta: ureB (SERRSCBI_04125); urease subunit gamma: ureA (SERRSCBI_04120).
- Urea => Urea-1-carboxylate. ATP + Urea + HCO3- <=> ADP + Orthophosphate + Urea-1-carboxylate (R00774, EC 6.3.4.6). Catalysed by urea/guanidine carboxylase: SERRSCBI_06580.
- Urea-1-carboxylate => CO2. Urea-1-carboxylate + H2O <=> 2 CO2 + 2 Ammonia (R00005, EC 3.5.1.54). Catalysed by allophanate hydrolase: SERRSCBI_06575.
- Urea => HCO3-. Urea + 2 H2O <=> HCO3- + 2 Ammonia (R13420, EC 3.5.1.5). Catalysed by urease subunit alpha: ureC; urease subunit beta: ureB; urease subunit gamma: ureA.
- ATP + Guanidine + HCO3- <=> ADP + Orthophosphate + Carboxyguanidine (R13626, EC 6.3.4.26). Catalysed by urea/guanidine carboxylase: SERRSCBI_06580.
